Terpenoid backbone biosynthesis in Staphylococcus aureus M1244
Subsystem of AGORA2 Staphylococcus aureus M1244, a genome-scale metabolic model of Staphylococcus aureus M1244, version 2.01. It holds 8 reactions and 5 genes.

- Glyceraldehyde 3-phosphate + proton + Pyruvate => Carbon dioxide + 1-deoxy-D-xylulose 5-phosphate in the cytosol. 1-deoxy-D-xylulose 5-phosphate synthase (EC 4.1.3.37), no gene assigned.
- 2-trans,6-trans,10-trans-geranylgeranyl diphosphate(3-) + Isopentenyl diphosphate => all-trans-Pentaprenyl diphosphate + Diphosphate in the cytosol. geranylgeranyltranstransferase (EC 2.5.1.81), encoded by WWE_RS16115 or WWE_RS16125.
- Isopentenyl diphosphate + all-trans-Pentaprenyl diphosphate => all-trans-Hexaprenyl diphosphate + Diphosphate in the cytosol. trans-pentaprenyltranstransferase (EC 2.5.1.90), encoded by WWE_RS16115 or WWE_RS16125.
- all-trans-Hexaprenyl diphosphate + Isopentenyl diphosphate => all-trans-Heptaprenyl diphosphate + Diphosphate in the cytosol. trans-hexaprenyltranstransferase (EC 2.5.1.30), encoded by WWE_RS16115 and WWE_RS16125.
- all-trans-Heptaprenyl diphosphate + Isopentenyl diphosphate => all-trans-Octaprenyl diphosphate + Diphosphate in the cytosol. all-trans-Heptaprenyltransferase (EC 2.5.1.90), no gene assigned.
- 2-C-methyl-D-erythritol 4-phosphate + CTP + proton => 4-(cytidine 5-diphospho)-2-C-methyl-D-erythritol + Diphosphate in the cytosol. 2-C-methyl-D-erythritol 4-phosphate cytidylyltransferase (EC 2.7.7.60), encoded by WWE_RS05160 or WWE_RS05180.
- 4-(cytidine 5-diphospho)-2-C-methyl-D-erythritol + ATP => 2-phospho-4-(cytidine 5-diphospho)-2-C-methyl-D-erythritol + ADP + proton in the cytosol. 4-(cytidine 5-diphospho)-2-C-methyl-D-erythritol kinase (EC 2.7.1.148), encoded by WWE_RS10990.
- Farnesyl diphosphate + 4 Isopentenyl diphosphate => all-trans-Heptaprenyl diphosphate + 4 Diphosphate in the cytosol. prenyl transferase (EC 2.5.1.30), no gene assigned.